Lipopolysaccharide biosynthesis in Bifidobacterium dentium (strain ATCC 27534 / DSM 20436 / JCM 1195 / Bd1)
Subsystem of Path2Models BMID000000141231, a genome-scale metabolic model of Bifidobacterium dentium (strain ATCC 27534 / DSM 20436 / JCM 1195 / Bd1). It holds 1 reaction and 1 gene.
The model assigns no subsystems; reactions are grouped by the KEGG pathway of their KEGG reaction, so a group may be only a fragment of its pathway. Arrows are two-way because the pipeline did not curate directions.

reaction | equation | compartment | EC | gene rule | PMID
MNXR37169_i: R05146 | (KDO)2-(lauroyl)-lipid IVA + holo-[acyl-carrier protein] <=> a dodecanoyl-[acp] + (KDO)2-lipid IVA | intracellular | 2.3.1.- | BDP_1180 | -